Lactobacillus plantarum strain DietG20.2.2_EE (Tjmoutinho/Lactobacillus): Pentose and glucuronate interconversions
Organism: Lactiplantibacillus plantarum
13 reactions and 18 genes.
The model file names no subsystems; reactions are grouped by the subsystem or pathway that their identifiers have in BiGG, VMH, KEGG or MetaCyc, so a group may be only a fragment of its pathway.

1. Xylitol:NAD+ 2-oxidoreductase (D-xylulose-forming) (rxn01385_c), EC 1.1.1.9
   NAD + Xylitol <=> NADH + H+ + D-Lyxulose  (cytosol)
   Genes: 1590_._615_._peg_._231

2. D-xylose aldose-ketose-isomerase (rxn01044_c), EC 5.3.1.5
   Xylose <=> D-Lyxulose  (cytosol)
   Genes: 1590_._615_._peg_._741

3. ATP:D-ribulose 5-phosphotransferase (rxn01114_c), EC 2.7.1.16, 2.7.1.47
   ATP + D-Ribulose <=> ADP + H+ + D-Ribulose5-phosphate  (cytosol)
   Genes: 1590_._615_._peg_._2638 or 1590_._615_._peg_._1473

4. UTP:alpha-D-glucose-1-phosphate uridylyltransferase (rxn00213_c), EC 2.7.7.9
   UTP + Glucose-1-phosphate <=> PPi + UDP-glucose  (cytosol)
   Genes: 1590_._615_._peg_._2753

5. rxn05122 (rxn05122_c), EC 3.2.1.67
   H2O + Digalacturonate <=> 2 D-Galacturonate  (cytosol)
   Genes: 1590_._615_._peg_._1612

6. 2-Dehydro-3-deoxy-D-gluconate:NAD+ 5-oxidoreductase (rxn01124_c), EC 1.1.1.125, 1.1.1.127
   NAD + 2-keto-3-deoxygluconate <=> NADH + H+ + 2,5-Diketo-3-deoxy-D-gluconate  (cytosol)
   Genes: 1590_._615_._peg_._2585 or 1590_._615_._peg_._2585

7. ATP:L-xylulose 1-phosphotransferase (rxn01390_c), EC 2.7.1.5
   ATP + L-Lyxulose <=> ADP + H+ + L-Xylulose 1-phosphate  (cytosol)
   Genes: 1590_._615_._peg_._2665

8. L-xylulose 1-phosphate glycolaldehyde-lyase (glycerone-phosphate-forming) (rxn01308_c), EC 4.1.2.19
   L-Xylulose 1-phosphate <=> Glycerone-phosphate + Glycolaldehyde  (cytosol)
   Genes: 1590_._615_._peg_._2633 or 1590_._615_._peg_._2914

9. L-Arabitol:NADP+ 1-oxidoreductase (rxn01291_c), EC 1.1.1.21
   NADP + L-Lyxitol <=> NADPH + H+ + L-Arabinose  (cytosol)
   Genes: 1590_._615_._peg_._1451 or 1590_._615_._peg_._2085 or 1590_._615_._peg_._2493

10. L-Arabinose aldose-ketose-isomerase (rxn01292_c), EC 5.3.1.4
   L-Arabinose <=> L-Ribulose  (cytosol)
   Genes: 1590_._615_._peg_._2636 or 1590_._615_._peg_._2324

11. ATP:L-ribulose 5-phosphotransferase (rxn01763_c), EC 2.7.1.16
   ATP + L-Ribulose <=> ADP + H+ + L-ribulose-5-phosphate  (cytosol)
   Genes: 1590_._615_._peg_._2638

12. L-ribulose-5-phosphate 4-epimerase (rxn04082_c), EC 5.1.3.4
   L-ribulose-5-phosphate <=> D-Xylulose5-phosphate  (cytosol)
   Genes: 1590_._615_._peg_._2637

13. L-ribulose-5-phosphate 3-epimerase (rxn02321_c), EC 5.-.-.-, 5.1.3.1, 5.1.3.22
   L-ribulose-5-phosphate <=> L-Xylulose 5-phosphate  (cytosol)
   Genes: 1590_._615_._peg_._2572 or 1590_._615_._peg_._2684